Pathway: Two-component system - Chlamydia trachomatis D/UW-3/CX
KEGG pathway ctr02020
Organism: Chlamydia trachomatis D/UW-3/CX (Prokaryotes > Bacteria > Chlamydiota > Chlamydia)
Genes are placed on KEGG's reference pathway by orthology. The organism may not use every step.
Class: Environmental Information Processing > Signal transduction

Two-component signal transduction systems enable bacteria to sense, respond, and adapt to changes in their environment or in their intracellular state. Each two-component system consists of a sensor protein-histidine kinase (HK) and a response regulator (RR). In the prototypical two-component pathway, the sensor HK phosphorylates its own conserved His residue in response to a signal(s) in the environment. Subsequently, the phosphoryl group of HK is transferred onto a specific Asp residue on the RR. The activated RR can then effect changes in cellular physiology, often by regulating gene expression. Two-component pathways thus often enable cells to sense and respond to stimuli by inducing changes in transcription.

## Interactions and regulation (reference wiring, genes placed by orthology)
- Key: -> activation, -| inhibition, => induced expression, =| repressed expression, --- binding, -+- dissociation, ..> indirect effect, -/- lost interaction, ... state change.
- D-Glucose 6-phosphate is linked to uhpC (relation type not given)
- Acetoacetate is linked to atoS (relation type not given)
- atoS -> atoC (phosphorylation)

## Genes
- htrA (CT_823): serine protease [K04771; EC 3.4.21.107]
- CT_061: RNA polymerase sigma factor sigma-28 [K02405]
- dnaA_1 (CT_250): chromosomal replication initiation protein DnaA [K02313]
- dnaA_2 (CT_275): chromosomal replication initiation protein [K02313]
- uhpC (CT_544): hexose phosphate transport protein [K07783]
- atoS (CT_467): two component system sensor histidine kinase [K07710; EC 2.7.13.3]
- atoC (CT_468): two component system response regulator [K07714]
- rpoN (CT_609): RNA polymerase sigma-54 factor [K03092]
- cydA (CT_013): cytochrome D ubiquinol oxidase subunit I [K00425; EC 7.1.1.7]
- cydB (CT_014): cytochrome D ubiquinol oxidase subunit II [K00426; EC 7.1.1.7]

## Compounds on the reference map, across all species
Oxygen; Orthophosphate; L-Glutamate; D-Glucose; Manganese; Oxaloacetate; Zinc cation; Succinate; L-Aspartate; L-Glutamine; Copper; Nitrite; D-Glucose 6-phosphate; Fumarate; (S)-Malate; Citrate; Acetoacetate; CO; Potassium cation; Nitrate; Hydrogen; Nickel; Magnesium cation; Ubiquinone; Nitric oxide; L-Noradrenaline; Nitrogen; L-Adrenaline; Menaquinone; L-Fucose; Trimethylamine N-oxide; Bacitracin; Tetrathionate; (3R)-3-Hydroxydodecanoyl-[acyl-carrier protein]; 2-Demethylmenaquinone; Fe-enterobactin; Vancomycin; Lead; Polymyxin B; N-(3-(S)-Hydroxybutyryl)homoserine lactone; 3-Hydroxy-palmitic acid methyl ester; Ramoplanin A2; Colistin sulfate; Fe3+; AI-2; 3',5'-Cyclic diGMP; CAI-1; 12-Methyltetradecanoic acid; cis-11-Methyl-2-dodecenoic acid; AIP-1; CSP; AIP-2; AIP-3; AIP-4; AgrD1 peptide

## Related pathways
- Oxidative phosphorylation; Peptidoglycan biosynthesis; Flagellar assembly; Bacterial secretion system
